A KEGG organism pathway
Organism: Komagataeibacter medellinensis (Prokaryotes > Bacteria > Alphaproteobacteria > Komagataeibacter) (part 1 of 2)
Projected from a reference pathway through KEGG orthologs, so not all of it need apply to this organism.

Reaction sequence 1
1) Pyruvate <=> (S)-2-Acetolactate. (S)-2-Acetolactate + CO2 <=> 2 Pyruvate (R00226, EC 2.2.1.6). Catalysed by acetolactate synthase I/II/III large subunit: GLX_13690, GLX_16850; acetolactate synthase I/III small subunit: GLX_16840.
2) (S)-2-Acetolactate <=> 3-Hydroxy-3-methyl-2-oxobutanoic acid (R05071, EC 1.1.1.86). Catalysed by ketol-acid reductoisomerase: GLX_16830.
3) 3-Hydroxy-3-methyl-2-oxobutanoic acid <=> (R)-2,3-Dihydroxy-3-methylbutanoate. (R)-2,3-Dihydroxy-3-methylbutanoate + NADP+ <=> 3-Hydroxy-3-methyl-2-oxobutanoic acid + NADPH + H+ (R04440, EC 1.1.1.86). Catalysed by ketol-acid reductoisomerase: GLX_16830.
* Alternative to steps 2-3: (S)-2-Acetolactate => (R)-2,3-Dihydroxy-3-methylbutanoate. (R)-2,3-Dihydroxy-3-methylbutanoate + NADP+ <=> (S)-2-Acetolactate + NADPH + H+ (R04439, EC 1.1.1.86). Catalysed by ketol-acid reductoisomerase: GLX_16830.
4) (R)-2,3-Dihydroxy-3-methylbutanoate <=> 3-Methyl-2-oxobutanoic acid. (R)-2,3-Dihydroxy-3-methylbutanoate <=> 3-Methyl-2-oxobutanoic acid + H2O (R04441, EC 4.2.1.9). Catalysed by dihydroxy-acid dehydratase: GLX_21150.
5) 3-Methyl-2-oxobutanoic acid <=> L-Valine. L-Valine + 2-Oxoglutarate <=> 3-Methyl-2-oxobutanoic acid + L-Glutamate (R01214, EC 2.6.1.42). Catalysed by branched-chain amino acid aminotransferase: GLX_17830, GLX_20070.
6) New starting compound: 2-Oxobutanoate <=> (S)-2-Aceto-2-hydroxybutanoate. Pyruvate + 2-Oxobutanoate <=> (S)-2-Aceto-2-hydroxybutanoate + CO2 (R08648, EC 2.2.1.6). Catalysed by acetolactate synthase I/II/III large subunit: GLX_13690, GLX_16850; acetolactate synthase I/III small subunit: GLX_16840.
7) (S)-2-Aceto-2-hydroxybutanoate <=> (R)-3-Hydroxy-3-methyl-2-oxopentanoate (R05069, EC 1.1.1.86). Catalysed by ketol-acid reductoisomerase: GLX_16830.
8) (R)-3-Hydroxy-3-methyl-2-oxopentanoate <=> (R)-2,3-Dihydroxy-3-methylpentanoate. (R)-2,3-Dihydroxy-3-methylpentanoate + NADP+ <=> (R)-3-Hydroxy-3-methyl-2-oxopentanoate + NADPH + H+ (R05068, EC 1.1.1.86). Catalysed by ketol-acid reductoisomerase: GLX_16830.
9) (R)-2,3-Dihydroxy-3-methylpentanoate <=> (S)-3-Methyl-2-oxopentanoic acid. (R)-2,3-Dihydroxy-3-methylpentanoate <=> (S)-3-Methyl-2-oxopentanoic acid + H2O (R05070, EC 4.2.1.9). Catalysed by dihydroxy-acid dehydratase: GLX_21150.
10) (S)-3-Methyl-2-oxopentanoic acid <=> L-Isoleucine. L-Isoleucine + 2-Oxoglutarate <=> (S)-3-Methyl-2-oxopentanoic acid + L-Glutamate (R02199, EC 2.6.1.42). Catalysed by branched-chain amino acid aminotransferase: GLX_17830, GLX_20070.

Reaction sequence 2
1) 5-Phospho-alpha-D-ribose 1-diphosphate <=> 1-(5-Phospho-D-ribosyl)-ATP. 1-(5-Phospho-D-ribosyl)-ATP + Diphosphate <=> ATP + 5-Phospho-alpha-D-ribose 1-diphosphate (R01071, EC 2.4.2.17). Catalysed by ATP phosphoribosyltransferase: GLX_12930; ATP phosphoribosyltransferase regulatory subunit: GLX_24990.
2) 1-(5-Phospho-D-ribosyl)-ATP <=> Phosphoribosyl-AMP. 1-(5-Phospho-D-ribosyl)-ATP + H2O <=> Phosphoribosyl-AMP + Diphosphate (R04035, EC 3.6.1.31). Catalysed by phosphoribosyl-ATP pyrophosphohydrolase: GLX_12400, GLX_20290.
3) Phosphoribosyl-AMP <=> 5-(5-Phospho-D-ribosylaminoformimino)-1-(5-phosphoribosyl)-imidazole-4-carboxamide. Phosphoribosyl-AMP + H2O <=> 5-(5-Phospho-D-ribosylaminoformimino)-1-(5-phosphoribosyl)-imidazole-4-carboxamide (R04037, EC 3.5.4.19). Catalysed by phosphoribosyl-AMP cyclohydrolase: GLX_06450.
4) 5-(5-Phospho-D-ribosylaminoformimino)-1-(5-phosphoribosyl)-imidazole-4-carboxamide <=> N-(5'-Phospho-D-1'-ribulosylformimino)-5-amino-1-(5''-phospho-D-ribosyl)-4-imidazolecarboxamide (R04640, EC 5.3.1.16). Catalysed by phosphoribosylformimino-5-aminoimidazole carboxamide ribotide isomerase: GLX_12380.
5) N-(5'-Phospho-D-1'-ribulosylformimino)-5-amino-1-(5''-phospho-D-ribosyl)-4-imidazolecarboxamide <=> D-erythro-1-(Imidazol-4-yl)glycerol 3-phosphate. N-(5'-Phospho-D-1'-ribulosylformimino)-5-amino-1-(5''-phospho-D-ribosyl)-4-imidazolecarboxamide + L-Glutamine <=> D-erythro-1-(Imidazol-4-yl)glycerol 3-phosphate + 1-(5'-Phosphoribosyl)-5-amino-4-imidazolecarboxamide + L-Glutamate (R04558, EC 4.3.2.10). Catalysed by imidazole glycerol-phosphate synthase subunit HisF: GLX_12390; imidazole glycerol-phosphate synthase subunit HisH: hisH (GLX_12370).
6) D-erythro-1-(Imidazol-4-yl)glycerol 3-phosphate <=> 3-(Imidazol-4-yl)-2-oxopropyl phosphate. D-erythro-1-(Imidazol-4-yl)glycerol 3-phosphate <=> 3-(Imidazol-4-yl)-2-oxopropyl phosphate + H2O (R03457, EC 4.2.1.19). Catalysed by imidazoleglycerol-phosphate dehydratase: GLX_12350.
7) 3-(Imidazol-4-yl)-2-oxopropyl phosphate <=> L-Histidinol phosphate. L-Histidinol phosphate + 2-Oxoglutarate <=> 3-(Imidazol-4-yl)-2-oxopropyl phosphate + L-Glutamate (R03243, EC 2.6.1.9). Catalysed by histidinol-phosphate aminotransferase: GLX_20670.
8) L-Histidinol phosphate <=> L-Histidinol. L-Histidinol phosphate + H2O <=> L-Histidinol + Orthophosphate (R03013, EC 3.1.3.15). Catalysed by histidinol-phosphatase: GLX_05430.
9) L-Histidinol <=> L-Histidinal. L-Histidinol + NAD+ <=> L-Histidinal + NADH + H+ (R03012, EC 1.1.1.23). Catalysed by histidinol dehydrogenase: GLX_12940.
10) L-Histidinal <=> L-Histidine. L-Histidinal + H2O + NAD+ <=> L-Histidine + NADH + H+ (R01163, EC 1.1.1.23). Catalysed by histidinol dehydrogenase: GLX_12940.

Reaction sequence 3
1) Phosphoenolpyruvate + D-Erythrose 4-phosphate <=> 2-Dehydro-3-deoxy-D-arabino-heptonate 7-phosphate. Phosphoenolpyruvate + D-Erythrose 4-phosphate + H2O <=> 2-Dehydro-3-deoxy-D-arabino-heptonate 7-phosphate + Orthophosphate (R01826, EC 2.5.1.54). Catalysed by 3-deoxy-7-phosphoheptulonate synthase: GLX_25350.
2) 2-Dehydro-3-deoxy-D-arabino-heptonate 7-phosphate <=> 3-Dehydroquinate. 2-Dehydro-3-deoxy-D-arabino-heptonate 7-phosphate <=> 3-Dehydroquinate + Orthophosphate (R03083, EC 4.2.3.4). Catalysed by shikimate kinase / 3-dehydroquinate synthase: GLX_25530.
3) 3-Dehydroquinate <=> 3-Dehydroshikimate. 3-Dehydroquinate <=> 3-Dehydroshikimate + H2O (R03084, EC 4.2.1.10). Catalysed by 3-dehydroquinate dehydratase II: GLX_19270.
4) 3-Dehydroshikimate <=> Shikimate. Shikimate + NADP+ <=> 3-Dehydroshikimate + NADPH + H+ (R02413, EC 1.1.1.25). Catalysed by shikimate dehydrogenase: GLX_00190.
5) Shikimate <=> Shikimate 3-phosphate. ATP + Shikimate <=> ADP + Shikimate 3-phosphate (R02412, EC 2.7.1.71). Catalysed by shikimate kinase / 3-dehydroquinate synthase: GLX_25530.
6) Shikimate 3-phosphate <=> 5-O-(1-Carboxyvinyl)-3-phosphoshikimate. Phosphoenolpyruvate + Shikimate 3-phosphate <=> Orthophosphate + 5-O-(1-Carboxyvinyl)-3-phosphoshikimate (R03460, EC 2.5.1.19). Catalysed by 3-phosphoshikimate 1-carboxyvinyltransferase: GLX_11100.
7) 5-O-(1-Carboxyvinyl)-3-phosphoshikimate <=> Chorismate. 5-O-(1-Carboxyvinyl)-3-phosphoshikimate <=> Chorismate + Orthophosphate (R01714, EC 4.2.3.5). Catalysed by chorismate synthase: GLX_06160.

Reaction sequence 4
1) Chorismate <=> Anthranilate. Chorismate + Ammonia <=> Anthranilate + Pyruvate + H2O (R00985, EC 4.1.3.27). Catalysed by anthranilate synthase component I: GLX_07610; anthranilate synthase component II: GLX_07600. Alternatively: Chorismate + L-Glutamine <=> Anthranilate + Pyruvate + L-Glutamate (R00986, EC 4.1.3.27). Catalysed by anthranilate synthase component I: GLX_07610; anthranilate synthase component II: GLX_07600.
2) Anthranilate <=> N-(5-Phospho-D-ribosyl)anthranilate. N-(5-Phospho-D-ribosyl)anthranilate + Diphosphate <=> Anthranilate + 5-Phospho-alpha-D-ribose 1-diphosphate (R01073, EC 2.4.2.18). Catalysed by anthranilate phosphoribosyltransferase: GLX_07590.
3) N-(5-Phospho-D-ribosyl)anthranilate <=> 1-(2-Carboxyphenylamino)-1-deoxy-D-ribulose 5-phosphate (R03509, EC 5.3.1.24). Catalysed by phosphoribosylanthranilate isomerase: GLX_19200.
4) 1-(2-Carboxyphenylamino)-1-deoxy-D-ribulose 5-phosphate <=> Indoleglycerol phosphate. 1-(2-Carboxyphenylamino)-1-deoxy-D-ribulose 5-phosphate <=> Indoleglycerol phosphate + CO2 + H2O (R03508, EC 4.1.1.48). Catalysed by indole-3-glycerol phosphate synthase: GLX_07580.
5) Indoleglycerol phosphate <=> L-Tryptophan. L-Serine + Indoleglycerol phosphate <=> L-Tryptophan + D-Glyceraldehyde 3-phosphate + H2O (R02722, EC 4.2.1.20). Catalysed by tryptophan synthase alpha chain: GLX_18350; tryptophan synthase beta chain: GLX_18360.

Reaction sequence 5
1) L-Aspartate <=> 4-Phospho-L-aspartate. ATP + L-Aspartate <=> ADP + 4-Phospho-L-aspartate (R00480, EC 2.7.2.4). Catalysed by aspartate kinase: GLX_05740.
2) 4-Phospho-L-aspartate <=> L-Aspartate 4-semialdehyde. L-Aspartate 4-semialdehyde + Orthophosphate + NADP+ <=> 4-Phospho-L-aspartate + NADPH + H+ (R02291, EC 1.2.1.11). Catalysed by aspartate-semialdehyde dehydrogenase: GLX_19750.
3) L-Aspartate 4-semialdehyde <=> L-Homoserine. L-Homoserine + NAD+ <=> L-Aspartate 4-semialdehyde + NADH + H+ (R01773, EC 1.1.1.3). Catalysed by homoserine dehydrogenase: GLX_13100. Alternatively: L-Homoserine + NADP+ <=> L-Aspartate 4-semialdehyde + NADPH + H+ (R01775, EC 1.1.1.3). Catalysed by homoserine dehydrogenase: GLX_13100.
4) L-Homoserine <=> O-Phospho-L-homoserine. ATP + L-Homoserine <=> ADP + O-Phospho-L-homoserine (R01771, EC 2.7.1.39). Catalysed by homoserine kinase type II: GLX_09330.
5) O-Phospho-L-homoserine <=> L-Threonine. O-Phospho-L-homoserine + H2O <=> L-Threonine + Orthophosphate (R01466, EC 4.2.3.1). Catalysed by threonine synthase: GLX_26260.

Reaction sequence 6
1) 3-Methyl-2-oxobutanoic acid + Acetyl-CoA <=> alpha-Isopropylmalate. alpha-Isopropylmalate + CoA <=> Acetyl-CoA + 3-Methyl-2-oxobutanoic acid + H2O (R01213, EC 2.3.3.13). Catalysed by 2-isopropylmalate synthase: GLX_24280.
2) alpha-Isopropylmalate <=> (2R,3S)-3-Isopropylmalate. alpha-Isopropylmalate <=> 2-Isopropylmaleate + H2O (R03968, EC 4.2.1.33). Catalysed by 3-isopropylmalate/(R)-2-methylmalate dehydratase large subunit: GLX_09190; 3-isopropylmalate/(R)-2-methylmalate dehydratase small subunit: GLX_09180. Then: (2R,3S)-3-Isopropylmalate <=> 2-Isopropylmaleate + H2O (R04001, EC 4.2.1.33). Catalysed by 3-isopropylmalate/(R)-2-methylmalate dehydratase large subunit: GLX_09190; 3-isopropylmalate/(R)-2-methylmalate dehydratase small subunit: GLX_09180.
3) (2R,3S)-3-Isopropylmalate => 4-Methyl-2-oxopentanoate. (2R,3S)-3-Isopropylmalate + NAD+ <=> (2S)-2-Isopropyl-3-oxosuccinate + NADH + H+ (R04426, EC 1.1.1.85). Catalysed by 3-isopropylmalate dehydrogenase: GLX_09170. Then: 4-Methyl-2-oxopentanoate + CO2 <=> (2S)-2-Isopropyl-3-oxosuccinate (R01652). Non-enzymatic.

Reaction sequence 7
1) D-Glucose 1-phosphate <=> dTDP-glucose. dTTP + D-Glucose 1-phosphate <=> Diphosphate + dTDP-glucose (R02328, EC 2.7.7.24). Catalysed by glucose-1-phosphate thymidylyltransferase: GLX_27900.
2) dTDP-glucose <=> dTDP-4-oxo-6-deoxy-D-glucose. dTDP-glucose <=> dTDP-4-oxo-6-deoxy-D-glucose + H2O (R06513, EC 4.2.1.46). Catalysed by dTDP-glucose 4,6-dehydratase: GLX_27890.
3) dTDP-4-oxo-6-deoxy-D-glucose <=> dTDP-4-dehydro-beta-L-rhamnose (R06514, EC 5.1.3.13). Catalysed by dTDP-4-dehydrorhamnose 3,5-epimerase: GLX_17970, GLX_27710.
4) dTDP-4-dehydro-beta-L-rhamnose <=> dTDP-L-rhamnose. dTDP-L-rhamnose + NADP+ <=> dTDP-4-dehydro-beta-L-rhamnose + NADPH + H+ (R02777, EC 1.1.1.133). Catalysed by dTDP-4-dehydrorhamnose reductase: GLX_27700.

Reaction sequence 8 (genes listed for only part of it)
1) GTP <=> 2,5-Diamino-6-(5-phospho-D-ribosylamino)pyrimidin-4(3H)-one. GTP + 4 H2O <=> Formate + 2,5-Diamino-6-(5-phospho-D-ribosylamino)pyrimidin-4(3H)-one + 2 Orthophosphate (R00425, EC 3.5.4.25). Catalysed by 3,4-dihydroxy 2-butanone 4-phosphate synthase / GTP cyclohydrolase II: GLX_17480.
2) 2,5-Diamino-6-(5-phospho-D-ribosylamino)pyrimidin-4(3H)-one <=> 5-Amino-6-(5'-phosphoribosylamino)uracil. 2,5-Diamino-6-(5-phospho-D-ribosylamino)pyrimidin-4(3H)-one + H2O <=> 5-Amino-6-(5'-phosphoribosylamino)uracil + Ammonia (R03459, EC 3.5.4.26). Catalysed by diaminohydroxyphosphoribosylaminopyrimidine deaminase / 5-amino-6-(5-phosphoribosylamino)uracil reductase: ribD (GLX_17500).
3) 5-Amino-6-(5'-phosphoribosylamino)uracil <=> 5-Amino-6-(5'-phospho-D-ribitylamino)uracil. 5-Amino-6-(5'-phospho-D-ribitylamino)uracil + NADP+ <=> 5-Amino-6-(5'-phosphoribosylamino)uracil + NADPH + H+ (R03458, EC 1.1.1.193). Catalysed by diaminohydroxyphosphoribosylaminopyrimidine deaminase / 5-amino-6-(5-phosphoribosylamino)uracil reductase: ribD.
4) 5-Amino-6-(5'-phospho-D-ribitylamino)uracil <=> 5-Amino-6-(1-D-ribitylamino)uracil. Reaction R07280. No gene is listed for this step.
5) New starting compound: D-Ribulose 5-phosphate <=> L-3,4-Dihydroxybutan-2-one 4-phosphate. D-Ribulose 5-phosphate <=> L-3,4-Dihydroxybutan-2-one 4-phosphate + Formate (R07281, EC 4.1.99.12). Catalysed by 3,4-dihydroxy 2-butanone 4-phosphate synthase / GTP cyclohydrolase II: GLX_17480.
6) 5-Amino-6-(1-D-ribitylamino)uracil + L-3,4-Dihydroxybutan-2-one 4-phosphate <=> 6,7-Dimethyl-8-(D-ribityl)lumazine. 5-Amino-6-(1-D-ribitylamino)uracil + L-3,4-Dihydroxybutan-2-one 4-phosphate <=> 6,7-Dimethyl-8-(D-ribityl)lumazine + 2 H2O + Orthophosphate (R04457, EC 2.5.1.78). Catalysed by 6,7-dimethyl-8-ribityllumazine synthase: GLX_17470.
7) 6,7-Dimethyl-8-(D-ribityl)lumazine <=> Riboflavin. 2 6,7-Dimethyl-8-(D-ribityl)lumazine <=> Riboflavin + 5-Amino-6-(1-D-ribitylamino)uracil (R00066, EC 2.5.1.9). Catalysed by riboflavin synthase: GLX_17490.
8) Riboflavin <=> FMN. ATP + Riboflavin <=> ADP + FMN (R00549, EC 2.7.1.26). Catalysed by riboflavin kinase / FMN adenylyltransferase: GLX_12650.
9) FMN <=> FAD. ATP + FMN <=> Diphosphate + FAD (R00161, EC 2.7.7.2). Catalysed by riboflavin kinase / FMN adenylyltransferase: GLX_12650.

Reaction sequence 9 (genes listed for only part of it)
1) L-Glutamate <=> L-Glutamyl-tRNA(Glu). tRNA(Glu) + L-Glutamate + ATP <=> L-Glutamyl-tRNA(Glu) + Diphosphate + AMP (R05578, EC 6.1.1.17). Catalysed by glutamyl-tRNA synthetase: GLX_12450, GLX_25380.
2) L-Glutamyl-tRNA(Glu) <=> (S)-4-Amino-5-oxopentanoate. Reaction R04109. No gene is listed for this step.
3) (S)-4-Amino-5-oxopentanoate <=> 5-Aminolevulinate. Reaction R02272. No gene is listed for this step.
4) 5-Aminolevulinate <=> Porphobilinogen. 2 5-Aminolevulinate <=> Porphobilinogen + 2 H2O (R00036, EC 4.2.1.24). Catalysed by porphobilinogen synthase: GLX_06090.
5) Porphobilinogen <=> Hydroxymethylbilane. 4 Porphobilinogen + H2O <=> Hydroxymethylbilane + 4 Ammonia (R00084, EC 2.5.1.61). Catalysed by hydroxymethylbilane synthase: GLX_26360.
6) Hydroxymethylbilane <=> Uroporphyrinogen III. Hydroxymethylbilane <=> Uroporphyrinogen III + H2O (R03165, EC 4.2.1.75). Catalysed by uroporphyrinogen-III synthase: GLX_26370.
7) Uroporphyrinogen III <=> Coproporphyrinogen III. Uroporphyrinogen III <=> Coproporphyrinogen III + 4 CO2 (R03197, EC 4.1.1.37). Catalysed by uroporphyrinogen decarboxylase: GLX_17950.
8) Coproporphyrinogen III <=> Protoporphyrinogen IX. Coproporphyrinogen III + Oxygen <=> Protoporphyrinogen IX + 2 CO2 + 2 H2O (R03220, EC 1.3.3.3). Catalysed by coproporphyrinogen III oxidase: GLX_26450. Alternatively: Coproporphyrinogen III + 2 S-Adenosyl-L-methionine <=> Protoporphyrinogen IX + 2 CO2 + 2 L-Methionine + 2 5'-Deoxyadenosine (R06895, EC 1.3.98.3). Catalysed by oxygen-independent coproporphyrinogen III oxidase: GLX_18040.
9) Protoporphyrinogen IX => Protoporphyrin. Protoporphyrinogen IX + 3 Acceptor <=> Protoporphyrin + 3 Reduced acceptor (R12605, EC 1.3.99.-). Catalysed by protoporphyrinogen IX oxidase: GLX_17930.
10) Protoporphyrin <=> Heme. Protoporphyrin + Fe2+ <=> Heme + 2 H+ (R00310, EC 4.98.1.1). Catalysed by protoporphyrin/coproporphyrin ferrochelatase: GLX_19240.

Reaction sequence 10 (genes listed for only part of it)
1) D-Glyceraldehyde 3-phosphate + Pyruvate <=> 1-Deoxy-D-xylulose 5-phosphate. Pyruvate + D-Glyceraldehyde 3-phosphate <=> 1-Deoxy-D-xylulose 5-phosphate + CO2 (R05636, EC 2.2.1.7). Catalysed by 1-deoxy-D-xylulose-5-phosphate synthase: GLX_06590, GLX_13910.
2) 1-Deoxy-D-xylulose 5-phosphate <=> 2-C-Methyl-D-erythritol 4-phosphate. 2-C-Methyl-D-erythritol 4-phosphate + NADP+ <=> 1-Deoxy-D-xylulose 5-phosphate + NADPH + H+ (R05688, EC 1.1.1.267). Catalysed by 1-deoxy-D-xylulose-5-phosphate reductoisomerase: GLX_25810.
3) 2-C-Methyl-D-erythritol 4-phosphate <=> 4-(Cytidine 5'-diphospho)-2-C-methyl-D-erythritol. 2-C-Methyl-D-erythritol 4-phosphate + CTP <=> 4-(Cytidine 5'-diphospho)-2-C-methyl-D-erythritol + Diphosphate (R05633, EC 2.7.7.60). Catalysed by 2-C-methyl-D-erythritol 4-phosphate cytidylyltransferase / 2-C-methyl-D-erythritol 2,4-cyclodiphosphate synthase: ispDF (GLX_24870).
4) 4-(Cytidine 5'-diphospho)-2-C-methyl-D-erythritol <=> 2-Phospho-4-(cytidine 5'-diphospho)-2-C-methyl-D-erythritol. 4-(Cytidine 5'-diphospho)-2-C-methyl-D-erythritol + ATP <=> 2-Phospho-4-(cytidine 5'-diphospho)-2-C-methyl-D-erythritol + ADP (R05634, EC 2.7.1.148). Catalysed by 4-diphosphocytidyl-2-C-methyl-D-erythritol kinase: GLX_13850.
5) 2-Phospho-4-(cytidine 5'-diphospho)-2-C-methyl-D-erythritol <=> 2-C-Methyl-D-erythritol 2,4-cyclodiphosphate. 2-Phospho-4-(cytidine 5'-diphospho)-2-C-methyl-D-erythritol <=> 2-C-Methyl-D-erythritol 2,4-cyclodiphosphate + CMP (R05637, EC 4.6.1.12). Catalysed by 2-C-methyl-D-erythritol 4-phosphate cytidylyltransferase / 2-C-methyl-D-erythritol 2,4-cyclodiphosphate synthase: ispDF.
6) 2-C-Methyl-D-erythritol 2,4-cyclodiphosphate <=> 1-Hydroxy-2-methyl-2-butenyl 4-diphosphate. 2-C-Methyl-D-erythritol 2,4-cyclodiphosphate + 2 Reduced ferredoxin <=> 1-Hydroxy-2-methyl-2-butenyl 4-diphosphate + H2O + 2 Oxidized ferredoxin (R08689, EC 1.17.7.1). Catalysed by (E)-4-hydroxy-3-methylbut-2-enyl-diphosphate synthase: GLX_05770. Alternatively: 1-Hydroxy-2-methyl-2-butenyl 4-diphosphate + H2O + Oxidized flavodoxin <=> 2-C-Methyl-D-erythritol 2,4-cyclodiphosphate + Reduced flavodoxin (R10859, EC 1.17.7.3). Catalysed by (E)-4-hydroxy-3-methylbut-2-enyl-diphosphate synthase: GLX_05770.
7) 1-Hydroxy-2-methyl-2-butenyl 4-diphosphate <=> Isopentenyl diphosphate. 1-Hydroxy-2-methyl-2-butenyl 4-diphosphate + 2 Reduced ferredoxin + 2 H+ <=> Isopentenyl diphosphate + 2 Oxidized ferredoxin + H2O (R05884, EC 1.17.7.4). Catalysed by 4-hydroxy-3-methylbut-2-en-1-yl diphosphate reductase: GLX_09340.
8) Isopentenyl diphosphate <=> Dimethylallyl diphosphate. Reaction R01123. No gene is listed for this step.

Reaction sequence 11 (genes listed for only part of it)
1) L-Aspartate <=> 4-Phospho-L-aspartate. Reaction R00480 (GLX_05740), as in step 1 of reaction sequence 5.
2) 4-Phospho-L-aspartate <=> L-Aspartate 4-semialdehyde. Reaction R02291 (GLX_19750), as in step 2 of reaction sequence 5.
3) L-Aspartate 4-semialdehyde <=> (2S,4S)-4-Hydroxy-2,3,4,5-tetrahydrodipicolinate. L-Aspartate 4-semialdehyde + Pyruvate <=> (2S,4S)-4-Hydroxy-2,3,4,5-tetrahydrodipicolinate + H2O (R10147, EC 4.3.3.7). Catalysed by 4-hydroxy-tetrahydrodipicolinate synthase: GLX_05470.
4) (2S,4S)-4-Hydroxy-2,3,4,5-tetrahydrodipicolinate <=> 2,3,4,5-Tetrahydrodipicolinate. 2,3,4,5-Tetrahydrodipicolinate + NAD+ + H2O <=> (2S,4S)-4-Hydroxy-2,3,4,5-tetrahydrodipicolinate + NADH + H+ (R04198, EC 1.17.1.8). Catalysed by 4-hydroxy-tetrahydrodipicolinate reductase: GLX_18190. Alternatively: 2,3,4,5-Tetrahydrodipicolinate + NADP+ + H2O <=> (2S,4S)-4-Hydroxy-2,3,4,5-tetrahydrodipicolinate + NADPH + H+ (R04199, EC 1.17.1.8). Catalysed by 4-hydroxy-tetrahydrodipicolinate reductase: GLX_18190.
5) 2,3,4,5-Tetrahydrodipicolinate <=> LL-2,6-Diaminoheptanedioate. Reaction R07613. No gene is listed for this step.
6) LL-2,6-Diaminoheptanedioate <=> meso-2,6-Diaminoheptanedioate (R02735, EC 5.1.1.7). Catalysed by diaminopimelate epimerase: GLX_24600.
7) meso-2,6-Diaminoheptanedioate <=> L-Lysine. meso-2,6-Diaminoheptanedioate <=> L-Lysine + CO2 (R00451, EC 4.1.1.20). Catalysed by diaminopimelate decarboxylase: GLX_00140.

Reaction sequence 12 (genes listed for only part of it)
1) L-Glutamyl-tRNA(Glu) <=> (S)-4-Amino-5-oxopentanoate. Reaction R04109. No gene is listed for this step.
2) (S)-4-Amino-5-oxopentanoate <=> 5-Aminolevulinate. Reaction R02272. No gene is listed for this step.
3) 5-Aminolevulinate <=> Porphobilinogen. Reaction R00036 (GLX_06090), as in step 4 of reaction sequence 9.
4) Porphobilinogen <=> Hydroxymethylbilane. Reaction R00084 (GLX_26360), as in step 5 of reaction sequence 9.
5) Hydroxymethylbilane <=> Uroporphyrinogen III. Reaction R03165 (GLX_26370), as in step 6 of reaction sequence 9.
6) Uroporphyrinogen III <=> Precorrin 2. 2 S-Adenosyl-L-methionine + Uroporphyrinogen III <=> 2 S-Adenosyl-L-homocysteine + Precorrin 2 (R03194, EC 2.1.1.107). Catalysed by uroporphyrin-III C-methyltransferase / precorrin-2 dehydrogenase / sirohydrochlorin ferrochelatase: GLX_14750.
7) Precorrin 2 <=> Sirohydrochlorin. Precorrin 2 + NAD+ <=> Sirohydrochlorin + NADH + H+ (R03947, EC 1.3.1.76). Catalysed by uroporphyrin-III C-methyltransferase / precorrin-2 dehydrogenase / sirohydrochlorin ferrochelatase: GLX_14750.
8) Sirohydrochlorin <=> Siroheme. Siroheme + 2 H+ <=> Fe2+ + Sirohydrochlorin (R02864, EC 4.99.1.4). Catalysed by uroporphyrin-III C-methyltransferase / precorrin-2 dehydrogenase / sirohydrochlorin ferrochelatase: GLX_14750.

Reaction sequence 13 (genes listed for only part of it)
1) Chorismate <=> 4-Hydroxybenzoate. Reaction R01302. No gene is listed for this step.
2) 4-Hydroxybenzoate + all-trans-Polyprenyl diphosphate <=> 4-Hydroxy-3-polyprenylbenzoate. all-trans-Polyprenyl diphosphate + 4-Hydroxybenzoate <=> 4-Hydroxy-3-polyprenylbenzoate + Diphosphate (R05000, EC 2.5.1.39). Catalysed by 4-hydroxybenzoate polyprenyltransferase: GLX_06360.
3) 4-Hydroxy-3-polyprenylbenzoate <=> 2-Polyprenylphenol. Reaction R04985. No gene is listed for this step.
4) 2-Polyprenylphenol <=> 2-Polyprenyl-6-hydroxyphenol. Reaction R08768. No gene is listed for this step.
5) 2-Polyprenyl-6-hydroxyphenol <=> 2-Polyprenyl-6-methoxyphenol. 2-Polyprenyl-6-hydroxyphenol + S-Adenosyl-L-methionine <=> 2-Polyprenyl-6-methoxyphenol + S-Adenosyl-L-homocysteine (R08769, EC 2.1.1.222). Catalysed by 2-polyprenyl-6-hydroxyphenyl methylase / 3-demethylubiquinone-9 3-methyltransferase: GLX_05730.
6) 2-Polyprenyl-6-methoxyphenol <=> 2-Methoxy-6-all-trans-polyprenyl-1,4-benzoquinol. 2-Polyprenyl-6-methoxyphenol + Oxygen <=> 2-Methoxy-6-all-trans-polyprenyl-1,4-benzoquinol + H2O (R12658, EC 1.14.13.-). Catalysed by 2-octaprenyl-6-methoxyphenol hydroxylase: GLX_24210.
7) 2-Methoxy-6-all-trans-polyprenyl-1,4-benzoquinol <=> 5-Methoxy-2-methyl-3-(all-trans-polyprenyl)benzene-1,4-diol. S-Adenosyl-L-methionine + 2-Methoxy-6-all-trans-polyprenyl-1,4-benzoquinol <=> S-Adenosyl-L-homocysteine + 5-Methoxy-2-methyl-3-(all-trans-polyprenyl)benzene-1,4-diol (R09737, EC 2.1.1.201). Catalysed by demethylmenaquinone methyltransferase / 2-methoxy-6-polyprenyl-1,4-benzoquinol methylase: GLX_28090.
8) 5-Methoxy-2-methyl-3-(all-trans-polyprenyl)benzene-1,4-diol <=> 3-Demethylubiquinol. Reaction R12067. No gene is listed for this step.
9) 3-Demethylubiquinol <=> Ubiquinol. S-Adenosyl-L-methionine + 3-Demethylubiquinol <=> S-Adenosyl-L-homocysteine + Ubiquinol (R12657, EC 2.1.1.64). Catalysed by 2-polyprenyl-6-hydroxyphenyl methylase / 3-demethylubiquinone-9 3-methyltransferase: GLX_05730.

Reaction sequence 14 (genes listed for only part of it)
1) D-Glucose 1-phosphate <=> ADP-glucose. Reaction R00948. No gene is listed for this step.
2) ADP-glucose <=> Amylose. ADP-glucose + Amylose <=> ADP + Amylose (R02421, EC 2.4.1.21). Catalysed by starch synthase: GLX_01460.
3) Amylose <=> Starch (R02110, EC 2.4.1.18). Catalysed by 1,4-alpha-glucan branching enzyme: GLX_01470.
4) Starch <=> Maltodextrin. Starch + n H2O <=> (n+1) Maltodextrin (R11261, EC 3.2.1.68). Catalysed by isoamylase: glgX (GLX_01480), GLX_03760.
5) Maltodextrin <=> 1-alpha-D-[(1->4)-alpha-D-Glucosyl](n-1)-alpha-D-glucopyranoside (R01824, EC 5.4.99.15). Catalysed by (1->4)-alpha-D-glucan 1-alpha-D-glucosylmutase: GLX_01510.
6) 1-alpha-D-[(1->4)-alpha-D-Glucosyl](n-1)-alpha-D-glucopyranoside <=> alpha,alpha-Trehalose. 1-alpha-D-[(1->4)-alpha-D-Glucosyl](n-1)-alpha-D-glucopyranoside + H2O <=> alpha,alpha-Trehalose + Maltodextrin (R11256, EC 3.2.1.141). Catalysed by maltooligosyltrehalose trehalohydrolase: GLX_01490.

Reaction sequence 15 (genes listed for only part of it)
1) Ammonia <=> L-Glutamine. ATP + L-Glutamate + Ammonia <=> ADP + Orthophosphate + L-Glutamine (R00253, EC 6.3.1.2). Catalysed by glutamine synthetase: GLX_21030.
2) L-Glutamine <=> Carbamoyl phosphate. 2 ATP + L-Glutamine + HCO3- + H2O <=> 2 ADP + Orthophosphate + L-Glutamate + Carbamoyl phosphate (R00575, EC 6.3.5.5). Catalysed by carbamoyl-phosphate synthase large subunit: GLX_10010; carbamoyl-phosphate synthase small subunit: GLX_10000.
3) Carbamoyl phosphate <=> L-Citrulline. Carbamoyl phosphate + L-Ornithine <=> Orthophosphate + L-Citrulline (R01398, EC 2.1.3.3). Catalysed by ornithine carbamoyltransferase: GLX_12730.
4) L-Citrulline <=> N-(L-Arginino)succinate. ATP + L-Citrulline + L-Aspartate <=> AMP + Diphosphate + N-(L-Arginino)succinate (R01954, EC 6.3.4.5). Catalysed by argininosuccinate synthase: GLX_06620.
5) N-(L-Arginino)succinate <=> L-Arginine. N-(L-Arginino)succinate <=> Fumarate + L-Arginine (R01086, EC 4.3.2.1). Catalysed by argininosuccinate lyase: GLX_00170.
6) L-Arginine <=> CO2 + Ammonia. Reaction R13308. No gene is listed for this step.

Reaction sequence 16
1) Chorismate <=> Prephenate (R01715, EC 5.4.99.5). Catalysed by chorismate mutase: GLX_06820.
2) Prephenate <=> Phenylpyruvate. Prephenate <=> Phenylpyruvate + H2O + CO2 (R01373, EC 4.2.1.51). Catalysed by prephenate dehydratase: GLX_05460.
3) Phenylpyruvate <=> L-Phenylalanine. L-Phenylalanine + 2-Oxoglutarate <=> Phenylpyruvate + L-Glutamate (R00694, EC 2.6.1.1, 2.6.1.9). Catalysed by aspartate aminotransferase: GLX_09460, GLX_09470; histidinol-phosphate aminotransferase: GLX_20670.

Reaction sequence 17 (genes listed for only part of it)
1) L-Valine <=> 3-Methyl-2-oxobutanoic acid. Reaction R01214 (GLX_17830, GLX_20070), as in step 5 of reaction sequence 1.
2) 3-Methyl-2-oxobutanoic acid <=> 2-Dehydropantoate. Reaction R01226. No gene is listed for this step.
3) 2-Dehydropantoate <=> (R)-Pantoate. (R)-Pantoate + NADP+ <=> 2-Dehydropantoate + NADPH + H+ (R02472, EC 1.1.1.169). Catalysed by 2-dehydropantoate 2-reductase: GLX_29980.
4) New starting compound: L-Aspartate <=> beta-Alanine. Reaction R00489. No gene is listed for this step.
5) (R)-Pantoate + beta-Alanine <=> Pantothenate. ATP + (R)-Pantoate + beta-Alanine <=> AMP + Diphosphate + Pantothenate (R02473, EC 6.3.2.1). Catalysed by pantoate--beta-alanine ligase: GLX_14740.

Reaction sequence 18 (genes listed for only part of it)
1) Dimethylallyl diphosphate + Isopentenyl diphosphate <=> Geranyl diphosphate. Dimethylallyl diphosphate + Isopentenyl diphosphate <=> Diphosphate + Geranyl diphosphate (R01658, EC 2.5.1.1). Catalysed by farnesyl diphosphate synthase: GLX_06580.
2) Geranyl diphosphate + Isopentenyl diphosphate <=> trans,trans-Farnesyl diphosphate. Geranyl diphosphate + Isopentenyl diphosphate <=> Diphosphate + trans,trans-Farnesyl diphosphate (R02003, EC 2.5.1.10). Catalysed by farnesyl diphosphate synthase: GLX_06580.
3) trans,trans-Farnesyl diphosphate + Isopentenyl diphosphate <=> Geranylgeranyl diphosphate. Reaction R02061. No gene is listed for this step.

Further reactions
* Geranylgeranyl diphosphate <=> Prephytoene diphosphate. 2 Geranylgeranyl diphosphate <=> Diphosphate + Prephytoene diphosphate (R02065, EC 2.5.1.32). Catalysed by 15-cis-phytoene synthase: GLX_25650.
* Prephytoene diphosphate <=> 15-cis-Phytoene. Prephytoene diphosphate <=> Diphosphate + 15-cis-Phytoene (R04218, EC 2.5.1.32). Catalysed by 15-cis-phytoene synthase: GLX_25650.
* 2-Phosphoglycolate <=> Glycolate. 2-Phosphoglycolate + H2O <=> Glycolate + Orthophosphate (R01334, EC 3.1.3.18). Catalysed by phosphoglycolate phosphatase: GLX_00050, GLX_27080.
* Hydrogen peroxide <=> Oxygen. 2 Hydrogen peroxide <=> Oxygen + 2 H2O (R00009, EC 1.11.1.6). Catalysed by catalase: GLX_03140.
* Glycine <=> L-Serine. 5,10-Methylenetetrahydrofolate + Glycine + H2O <=> Tetrahydrofolate + L-Serine (R00945, EC 2.1.2.1). Catalysed by glycine hydroxymethyltransferase: GLX_06070.
* Hydroxypyruvate <=> D-Glycerate. D-Glycerate + NAD+ <=> Hydroxypyruvate + NADH + H+ (R01388, EC 1.1.1.81). Catalysed by glyoxylate/hydroxypyruvate reductase: GLX_14540.
* Hydroxypyruvate <=> D-Glycerate. D-Glycerate + NADP+ <=> Hydroxypyruvate + NADPH + H+ (R01392, EC 1.1.1.79, 1.1.1.81). Catalysed by glyoxylate/hydroxypyruvate reductase: GLX_14540.
* Glycine <=> Ammonia. Glycine + Tetrahydrofolate + NAD+ <=> 5,10-Methylenetetrahydrofolate + Ammonia + CO2 + NADH + H+ (R01221, EC 1.4.1.27). Catalysed by glycine cleavage system P protein (glycine dehydrogenase): GLX_24520; dihydrolipoyl dehydrogenase: GLX_07530, GLX_19840; glycine cleavage system T protein (aminomethyltransferase): GLX_24500; glycine cleavage system H protein: GLX_24510.
* Demethylmenaquinol <=> Menaquinol. Demethylmenaquinol + S-Adenosyl-L-methionine <=> Menaquinol + S-Adenosyl-L-homocysteine (R09736, EC 2.1.1.163). Catalysed by demethylmenaquinone methyltransferase / 2-methoxy-6-polyprenyl-1,4-benzoquinol methylase: GLX_28090.
* D-Fructose 6-phosphate <=> D-Mannose 6-phosphate. D-Mannose 6-phosphate <=> D-Fructose 6-phosphate (R00772, EC 5.3.1.8). Catalysed by mannose-1-phosphate guanylyltransferase / mannose-6-phosphate isomerase: GLX_23760, GLX_27800.
* D-Mannose 6-phosphate <=> D-Mannose 1-phosphate (R01818, EC 5.4.2.8). Catalysed by phosphomannomutase: GLX_03660, GLX_05640.
* D-Mannose 1-phosphate <=> GDP-mannose. GTP + D-Mannose 1-phosphate <=> Diphosphate + GDP-mannose (R00885, EC 2.7.7.13). Catalysed by mannose-1-phosphate guanylyltransferase / mannose-6-phosphate isomerase: GLX_23760, GLX_27800.
* Glycine <=> 5-Aminolevulinate. Succinyl-CoA + Glycine <=> 5-Aminolevulinate + CoA + CO2 (R00830, EC 2.3.1.37). Catalysed by 5-aminolevulinate synthase: GLX_24670.
* Anthraniloyl-CoA <=> 2-Methylquinolin-4-ol. Anthraniloyl-CoA + 2 Malonyl-CoA <=> 2-Methylquinolin-4-ol + 3 CO2 + 3 CoA (R12049, EC 2.3.1.-). Catalysed by acyl carrier protein: GLX_00410, GLX_00550.
* Indoleglycerol phosphate <=> Indole. Indoleglycerol phosphate <=> Indole + D-Glyceraldehyde 3-phosphate (R02340, EC 4.2.1.20). Catalysed by tryptophan synthase alpha chain: GLX_18350; tryptophan synthase beta chain: GLX_18360.
* L-Methionine <=> S-Adenosyl-L-methionine. Orthophosphate + Diphosphate + S-Adenosyl-L-methionine <=> ATP + L-Methionine + H2O (R00177, EC 2.5.1.6). Catalysed by S-adenosylmethionine synthetase: GLX_18200.
* L-Tryptophan <=> Tryptamine. L-Tryptophan <=> Tryptamine + CO2 (R00685, EC 4.1.1.105, 4.1.1.28). Catalysed by aromatic-L-amino-acid/L-tryptophan decarboxylase: GLX_05560.
* Acetyl-CoA + Oxaloacetate <=> Citrate. Citrate + CoA <=> Acetyl-CoA + H2O + Oxaloacetate (R00351, EC 2.3.3.1). Catalysed by citrate synthase: GLX_06840.
* Citrate <=> cis-Aconitate. Citrate <=> cis-Aconitate + H2O (R01325, EC 4.2.1.3). Catalysed by aconitate hydratase A / 2-methylisocitrate dehydratase: GLX_19340.
* cis-Aconitate <=> Isocitrate. Isocitrate <=> cis-Aconitate + H2O (R01900, EC 4.2.1.3). Catalysed by aconitate hydratase A / 2-methylisocitrate dehydratase: GLX_19340.
* L-Serine <=> O-Acetyl-L-serine. L-Serine + Acetyl-CoA <=> O-Acetyl-L-serine + CoA (R00586, EC 2.3.1.30). Catalysed by serine O-acetyltransferase: GLX_00730, GLX_24220.
* L-Arogenate <=> L-Tyrosine. L-Arogenate + NAD+ <=> L-Tyrosine + CO2 + NADH + H+ (R00732, EC 1.3.1.43). Catalysed by cyclohexadieny/prephenate dehydrogenase: GLX_17400.
* L-Arogenate <=> L-Phenylalanine. L-Arogenate <=> L-Phenylalanine + H2O + CO2 (R00691, EC 4.2.1.51). Catalysed by prephenate dehydratase: GLX_05460.
* L-Glutamate + L-Cysteine => gamma-L-Glutamyl-L-cysteine. ATP + L-Glutamate + L-Cysteine <=> ADP + Orthophosphate + gamma-L-Glutamyl-L-cysteine (R00894, EC 6.3.2.2). Catalysed by glutamate---cysteine ligase: GLX_06340.
* trans,trans-Farnesyl diphosphate <=> di-trans,poly-cis-Undecaprenyl diphosphate. trans,trans-Farnesyl diphosphate + 8 Isopentenyl diphosphate <=> di-trans,poly-cis-Undecaprenyl diphosphate + 8 Diphosphate (R06447, EC 2.5.1.31). Catalysed by undecaprenyl diphosphate synthase: GLX_25790.
* trans,trans-Farnesyl diphosphate <=> all-trans-Octaprenyl diphosphate. trans,trans-Farnesyl diphosphate + 5 Isopentenyl diphosphate <=> all-trans-Octaprenyl diphosphate + 5 Diphosphate (R09248, EC 2.5.1.90). Catalysed by octaprenyl-diphosphate synthase: GLX_06880.
* Acyl-carrier protein + Malonyl-CoA <=> Malonyl-[acyl-carrier protein]. Malonyl-CoA + Acyl-carrier protein <=> CoA + Malonyl-[acyl-carrier protein] (R01626, EC 2.3.1.39). Catalysed by [acyl-carrier-protein] S-malonyltransferase: GLX_00390.

The pathway described above: Biosynthesis of secondary metabolites - Komagataeibacter medellinensis
KEGG pathway gxy01110
Class: Pathway map
